Transport reactions in Homo sapiens (part 19 of 20)
Subsystem of blankName (saracardoso/Metabolic_Models), a genome-scale metabolic model of Homo sapiens. It holds 4034 reactions and 586 genes.

- dADP [mitochondria] + dCDP [cytosol] <-> dADP [cytosol] + dCDP [mitochondria]. MAR07804, encoded by SLC25A19.
- ADP [mitochondria] + dADP [cytosol] -> ADP [cytosol] + dADP [mitochondria]. MAR06335, encoded by SLC25A19. PMID 14598172.
- dADP [mitochondria] + dGDP [cytosol] <-> dADP [cytosol] + dGDP [mitochondria]. MAR07806, encoded by SLC25A19.
- dADP [cytosol] + dUDP [mitochondria] <-> dADP [mitochondria] + dUDP [cytosol]. MAR07812, encoded by SLC25A19.
- dADP [cytosol] + dTDP [mitochondria] <-> dADP [mitochondria] + dTDP [cytosol]. MAR07820, encoded by SLC25A19.
- dADP [mitochondria] + dUTP [cytosol] -> dADP [cytosol] + dUTP [mitochondria]. MAR07831, encoded by SLC25A19.
- dADP [mitochondria] + dTTP [cytosol] -> dADP [cytosol] + dTTP [mitochondria]. MAR07838, encoded by SLC25A19.
- dADP [mitochondria] + dCTP [cytosol] -> dADP [cytosol] + dCTP [mitochondria]. MAR07844, encoded by SLC25A19.
- dADP [mitochondria] + dGTP [cytosol] -> dADP [cytosol] + dGTP [mitochondria]. MAR07847, encoded by SLC25A19.
- dADP [mitochondria] + dATP [cytosol] -> dADP [cytosol] + dATP [mitochondria]. MAR07854, encoded by SLC25A19.
- dTDP [cytosol] + dUDP [mitochondria] <-> dTDP [mitochondria] + dUDP [cytosol]. MAR07808, encoded by SLC25A19.
- dGDP [cytosol] + dTDP [mitochondria] <-> dGDP [mitochondria] + dTDP [cytosol]. MAR07818, encoded by SLC25A19.
- dGDP [cytosol] + dUDP [mitochondria] <-> dGDP [mitochondria] + dUDP [cytosol]. MAR07810, encoded by SLC25A19.
- dCDP [mitochondria] + dGDP [cytosol] <-> dCDP [cytosol] + dGDP [mitochondria]. MAR07824, encoded by SLC25A19.
- dCDP [cytosol] + dUDP [mitochondria] <-> dCDP [mitochondria] + dUDP [cytosol]. MAR07814, encoded by SLC25A19.
- dCDP [cytosol] + dTDP [mitochondria] <-> dCDP [mitochondria] + dTDP [cytosol]. MAR07822, encoded by SLC25A19.
- dATP [cytosol] + dCDP [mitochondria] -> dATP [mitochondria] + dCDP [cytosol]. MAR07830, encoded by SLC25A19.
- ADP [mitochondria] + dCDP [cytosol] -> ADP [cytosol] + dCDP [mitochondria]. MAR07825, encoded by SLC25A19.
- dCDP [mitochondria] + dUTP [cytosol] -> dCDP [cytosol] + dUTP [mitochondria]. MAR07832, encoded by SLC25A19.
- ATP [mitochondria] + dCDP [cytosol] -> ATP [cytosol] + dCDP [mitochondria]. MAR07826, encoded by SLC25A19.
- dCDP [mitochondria] + dTTP [cytosol] -> dCDP [cytosol] + dTTP [mitochondria]. MAR07840, encoded by SLC25A19.
- dCDP [mitochondria] + dCTP [cytosol] -> dCDP [cytosol] + dCTP [mitochondria]. MAR07841, encoded by SLC25A19.
- dCDP [mitochondria] + dGTP [cytosol] -> dCDP [cytosol] + dGTP [mitochondria]. MAR07852, encoded by SLC25A19.
- ATP [mitochondria] + dTDP [cytosol] -> ATP [cytosol] + dTDP [mitochondria]. MAR07815, encoded by SLC25A19.
- dTDP [mitochondria] + dUTP [cytosol] -> dTDP [cytosol] + dUTP [mitochondria]. MAR07827, encoded by SLC25A19.
- ADP [mitochondria] + dTDP [cytosol] -> ADP [cytosol] + dTDP [mitochondria]. MAR07816, encoded by SLC25A19.
- dTDP [mitochondria] + dTTP [cytosol] -> dTDP [cytosol] + dTTP [mitochondria]. MAR07836, encoded by SLC25A19.
- dTDP [cytosol] -> dTDP [nucleus]. MAR07856, no gene assigned. Closed in the default model.
- dATP [cytosol] + dTDP [mitochondria] -> dATP [mitochondria] + dTDP [cytosol]. MAR07848, encoded by SLC25A19.
- dGTP [cytosol] + dTDP [mitochondria] -> dGTP [mitochondria] + dTDP [cytosol]. MAR07850, encoded by SLC25A19.
- ATP [mitochondria] + dUDP [cytosol] -> ATP [cytosol] + dUDP [mitochondria]. MAR06334, encoded by SLC25A19. PMID 14598172.
- dUDP [mitochondria] + dUTP [cytosol] -> dUDP [cytosol] + dUTP [mitochondria]. MAR07828, encoded by SLC25A19.
- ADP [mitochondria] + dUDP [cytosol] -> ADP [cytosol] + dUDP [mitochondria]. MAR06337, encoded by SLC25A19. PMID 14598172.
- dTTP [cytosol] + dUDP [mitochondria] -> dTTP [mitochondria] + dUDP [cytosol]. MAR07835, encoded by SLC25A19.
- dUDP [cytosol] -> dUDP [nucleus]. MAR07858, no gene assigned. Closed in the default model.
- dATP [cytosol] + dUDP [mitochondria] -> dATP [mitochondria] + dUDP [cytosol]. MAR07839, encoded by SLC25A19.
- dCTP [cytosol] + dUDP [mitochondria] -> dCTP [mitochondria] + dUDP [cytosol]. MAR07842, encoded by SLC25A19.
- dGTP [cytosol] + dUDP [mitochondria] -> dGTP [mitochondria] + dUDP [cytosol]. MAR07849, encoded by SLC25A19.
- dGDP [mitochondria] + dUTP [cytosol] -> dGDP [cytosol] + dUTP [mitochondria]. MAR07829, encoded by SLC25A19.
- ATP [mitochondria] + dGDP [cytosol] -> ATP [cytosol] + dGDP [mitochondria]. MAR06333, encoded by SLC25A19. PMID 14598172.
- dGDP [mitochondria] + dTTP [cytosol] -> dGDP [cytosol] + dTTP [mitochondria]. MAR07837, encoded by SLC25A19.
- ADP [mitochondria] + dGDP [cytosol] -> ADP [cytosol] + dGDP [mitochondria]. MAR06336, encoded by SLC25A19. PMID 14598172.
- dCTP [cytosol] + dGDP [mitochondria] -> dCTP [mitochondria] + dGDP [cytosol]. MAR07843, encoded by SLC25A19.
- dGDP [mitochondria] + dGTP [cytosol] -> dGDP [cytosol] + dGTP [mitochondria]. MAR07851, encoded by SLC25A19.
- dATP [cytosol] + dGDP [mitochondria] -> dATP [mitochondria] + dGDP [cytosol]. MAR07853, encoded by SLC25A19.
- D-ornithine [cytosol] -> D-ornithine [peroxisome]. MAR09179, no gene assigned. Closed in the default model.
- D-ornithine [peroxisome] + H+ [cytosol] <-> D-ornithine [cytosol] + H+ [peroxisome]. Transport of Ornithine, Peroxisomal, no gene assigned. PMID 12807890.
- D-ornithine [cytosol] + H+ [extracellular] -> D-ornithine [extracellular] + H+ [cytosol]. Transport of Ornithine, Extracellular Space, no gene assigned. PMID 12807890. Closed in the default model.
- N-acetylneuraminate [cytosol] <-> N-acetylneuraminate [nucleus]. MAR05424, no gene assigned.
- PI pool [cytosol] <-> PI pool [nucleus]. MAR08828, no gene assigned.
- GMP [cytosol] -> GMP [nucleus]. MAR08894, no gene assigned. Closed in the default model.
- H+ [cytosol] + N-acetylneuraminate [cytosol] <-> H+ [lysosome] + N-acetylneuraminate [lysosome]. MAR07196, encoded by SLC17A5.
- GMP [cytosol] <-> GMP [lysosome]. MAR07727, no gene assigned.
- GMP [cytosol] <-> GMP [Golgi apparatus]. MAR07331, no gene assigned.
- GDP-L-fucose [cytosol] + GMP [Golgi apparatus] <-> GDP-L-fucose [Golgi apparatus] + GMP [cytosol]. MAR07733, encoded by SLC35C1.
- 7alpha-hydroxycholest-4-en-3-one [cytosol] -> 7alpha-hydroxycholest-4-en-3-one [endoplasmic reticulum]. MAR01672, no gene assigned. PMID 12543708. Closed in the default model.
- 7alpha-hydroxycholest-4-en-3-one [endoplasmic reticulum] + ATP [endoplasmic reticulum] + H2O [endoplasmic reticulum] -> 7alpha-hydroxycholest-4-en-3-one [cytosol] + ADP [endoplasmic reticulum] + H+ [endoplasmic reticulum] + Pi [endoplasmic reticulum]. Active Transport, no gene assigned. PMID 12543708. Closed in the default model.
- 7alpha-hydroxycholest-4-en-3-one [cytosol] + ATP [cytosol] + H2O [cytosol] -> ADP [cytosol] + H+ [cytosol] + Pi [cytosol] + 7alpha-hydroxycholest-4-en-3-one [extracellular]. Transport of 7Alpha-Hydroxycholest-4-En-3-One, Active Transport, encoded by ABCB11 or ABCC3 or ABCC11. PMID 19498215. Closed in the default model.
- 7alpha-hydroxycholest-4-en-3-one [cytosol] + Na+ [cytosol] -> Na+ [extracellular] + 7alpha-hydroxycholest-4-en-3-one [extracellular]. Transport of 7Alpha-Hydroxycholest-4-En-3-One, Sodium Symport, encoded by SLC10A1. PMID 19498215. Closed in the default model.
- apoB100 [cytosol] -> apoB100 [endoplasmic reticulum]. MAR05203, no gene assigned. PMID 12006608. Closed in the default model.
- apoE [cytosol] -> apoE [endoplasmic reticulum]. MAR05211, no gene assigned. PMID 12006608. Closed in the default model.
- etiocholanolone [cytosol] <-> etiocholanolone [endoplasmic reticulum]. MAR09177, no gene assigned.
- ATP [cytosol] + etiocholanolone [endoplasmic reticulum] + H2O [cytosol] -> ADP [cytosol] + etiocholanolone [cytosol] + H+ [cytosol] + Pi [cytosol]. Transport of 3Alpha-Hydroxy-5Beta-Androstan-17-One, Endoplasmatic Reticulum, no gene assigned. PMID 15290871. Closed in the default model.
- ATP [cytosol] + etiocholanolone [cytosol] + H2O [cytosol] -> ADP [cytosol] + etiocholanolone [extracellular] + H+ [cytosol] + Pi [cytosol]. Transport of 3Alpha-Hydroxy-5Beta-Androstan-17-One, Extracellular, encoded by ABCB1. PMID 15290871.
- Pristanoyl Coenzyme A [peroxisome] -> Pristanoyl Coenzyme A [cytosol]. Transport of Pristanoyl Coenzyme A, Peroxisomal, no gene assigned. Closed in the default model.
- ATP [cytosol] + H2O [cytosol] + Pristanoyl Coenzyme A [cytosol] -> ADP [cytosol] + H+ [cytosol] + Pi [cytosol] + Pristanoyl Coenzyme A [peroxisome]. Transport of Pristanoylcoa from Cytosol to Peroxisomes., encoded by ABCD3. PMID 11356164.
- ATP [cytosol] + H2O [cytosol] + PS-LD pool [extracellular] -> ADP [cytosol] + H+ [cytosol] + Pi [cytosol] + PS-LD pool [cytosol]. Phosphatidylserine Flippase, encoded by ATP8A1 or ATP10A. PMID 10198212, 10856717, 11353404.
- ATP [cytosol] + H2O [cytosol] + PS-LD pool [cytosol] -> ADP [cytosol] + H+ [cytosol] + Pi [cytosol] + PS-LD pool [mitochondria]. Phosphatidylserine Flippase, encoded by ATP8A1 or ATP10A. PMID 10198212, 10856717, 11353404.
- ATP [cytosol] + H2O [cytosol] + PS-LD pool [cytosol] -> ADP [cytosol] + H+ [cytosol] + Pi [cytosol] + PS-LD pool [extracellular]. Phosphatidylserine Transport by ABCa1, encoded by ABCA1.
- PS-LD pool [extracellular] -> PS-LD pool [cytosol]. Transport of Phosphatidylserine (EC 2.7.8.8), no gene assigned. Closed in the default model.
- cholesterol-ester pool [extracellular] -> cholesterol-ester pool [cytosol]. Cholesterol Ester Transporter, no gene assigned. PMID 12840657. Closed in the default model.
- cholesterol-ester pool [cytosol] -> cholesterol-ester pool [extracellular]. Transport of Cholesterol Ester, no gene assigned.
- HCO3- [cytosol] -> HCO3- [mitochondria]. Free Diffusion, no gene assigned. PMID 911815. Closed in the default model.
- cobamide-coenzyme [cytosol] -> cobamide-coenzyme [extracellular]. Release of B12 by SIMPle Diffusion, no gene assigned. Closed in the default model.
- cobamide-coenzyme [extracellular] -> cobamide-coenzyme [cytosol]. Transport of Adenosylcobalamin into the Intestine, encoded by CUBN and CBLIF and AMN. PMID 19832808. Closed in the default model.
- H+ [extracellular] + Glycylproline [extracellular] -> H+ [cytosol] + Glycylproline [cytosol]. Transport of Glycylproline by the Apical Pept1 Amino Acid Transporters, encoded by SLC15A1. PMID 7858848, 14965252, 14977407, 10330047. Closed in the default model.
- Glycylproline [cytosol] <-> Glycylproline [extracellular]. Transport of Glycylproline, no gene assigned. PMID 24870542.
- H+ [extracellular] + Leucylleucine [extracellular] -> H+ [cytosol] + Leucylleucine [cytosol]. Transport of Leucylleucine by the Apical Pept1 Amino Acid Transporters, encoded by SLC15A1. PMID 7858848, 14965252, 14977407, 10330047. Closed in the default model.
- Leucylleucine [cytosol] <-> Leucylleucine [extracellular]. Transport of Leucylleucine, Reversible, no gene assigned. PMID 24870542.
- H+ [extracellular] + L-Prolinylglycine [extracellular] -> H+ [cytosol] + L-Prolinylglycine [cytosol]. Transport of Prolylglycine by the Apical Pept1 Amino Acid Transporters, encoded by SLC15A1. PMID 7858848, 14965252, 14977407, 10330047. Closed in the default model.
- L-Prolinylglycine [cytosol] <-> L-Prolinylglycine [extracellular]. Transport of Prolylglycine, no gene assigned. PMID 24870542.
- ATP [cytosol] + H2O [cytosol] + retinal [extracellular] -> ADP [cytosol] + H+ [cytosol] + Pi [cytosol] + retinal [cytosol]. Vitamin Transport by ABCa4, encoded by ABCA4. Closed in the default model.
- retinal [cytosol] <-> retinal [extracellular]. Transport of Retinal, no gene assigned. PMID 24870542.
- Na+ [cytosol] + O-propanoylcarnitine [cytosol] -> Na+ [extracellular] + O-propanoylcarnitine [extracellular]. Transport of O-Propanoylcarnitine, encoded by SLC22A5.
- O-propanoylcarnitine [extracellular] -> O-propanoylcarnitine [cytosol]. Transport of O-Propanoylcarnitine, no gene assigned. Closed in the default model.
- O-propanoylcarnitine [cytosol] -> O-propanoylcarnitine [extracellular]. Transport of O-Propanoylcarnitine, Sodium Symport, no gene assigned. Closed in the default model.
- (6Z,9Z)-octadecadienoylcarnitine [cytosol] + Na+ [cytosol] -> Na+ [extracellular] + (6Z,9Z)-octadecadienoylcarnitine [extracellular]. Transport of 6Z,9Z-Octadecadienoylcarnitine, encoded by SLC22A5.
- (6Z,9Z)-octadecadienoylcarnitine [extracellular] <-> (6Z,9Z)-octadecadienoylcarnitine [cytosol]. Transport of 6Z,9Z-Octadecadienoylcarnitine, no gene assigned.
- Na+ [cytosol] + octadecenoylcarnitine(5) [cytosol] -> Na+ [extracellular] + octadecenoylcarnitine(5) [extracellular]. Transport of L-Oleoylcarnitine, encoded by SLC22A5.
- octadecenoylcarnitine(5) [extracellular] <-> octadecenoylcarnitine(5) [cytosol]. Transport of L-Oleoylcarnitine, no gene assigned.
- Na+ [cytosol] + stearoylcarnitine [cytosol] -> Na+ [extracellular] + stearoylcarnitine [extracellular]. Transport of O-Octadecanoyl-R-Carnitine, encoded by SLC22A5.
- stearoylcarnitine [extracellular] <-> stearoylcarnitine [cytosol]. Transport of O-Octadecanoyl-R-Carnitine, no gene assigned.
- Na+ [cytosol] + palmitoleoyl-carnitine [cytosol] -> Na+ [extracellular] + palmitoleoyl-carnitine [extracellular]. Transport of Palmitoleoyl-Carnitine, encoded by SLC22A5.
- palmitoleoyl-carnitine [extracellular] <-> palmitoleoyl-carnitine [cytosol]. Transport of Palmitoleoyl-Carnitine, no gene assigned.
- (9E)-octadecenoylcarnitine [cytosol] + Na+ [cytosol] -> Na+ [extracellular] + (9E)-octadecenoylcarnitine [extracellular]. Transport of Elaidic Carnitine, Sodium Symport (EC 3.1.1.4), no gene assigned. Closed in the default model.
- (9E)-octadecenoylcarnitine [cytosol] <-> (9E)-octadecenoylcarnitine [extracellular]. Transport of Elaidic Carnitine by Diffusion, no gene assigned.
- (9E)-octadecenoylcarnitine [extracellular] -> (9E)-octadecenoylcarnitine [cytosol]. Transport of Elaidic Carnitine, no gene assigned. Closed in the default model.
- Na+ [cytosol] + tetradecenoylcarnitine(5) [cytosol] -> Na+ [extracellular] + tetradecenoylcarnitine(5) [extracellular]. Transport of Tetradecanoyl Carnitine, Sodium Symport (EC 3.1.1.4), no gene assigned. Closed in the default model.
- tetradecenoylcarnitine(5) [extracellular] <-> tetradecenoylcarnitine(5) [cytosol]. Transport of Tetradecanoyl Carnitine, no gene assigned.
- 12(S)-HPETE [cytosol] + ATP [cytosol] + H2O [cytosol] -> 12(S)-HPETE [extracellular] + ADP [cytosol] + H+ [cytosol] + Pi [cytosol]. Transport of 12-Hydroperoxyeicosa-5, 8, 10, 14-Tetraenoate, by FATP (EC 3.1.1.4), no gene assigned. PMID 9831619, 5555776, 23104810. Closed in the default model.
- 12(S)-HPETE [extracellular] -> 12(S)-HPETE [cytosol]. Transport of 12-Hydroperoxyeicosa-5, 8, 10, 14-Tetraenoate, by Diffusion, no gene assigned. PMID 17494091, 17164132, 8593700.
- 15(S)-HPETE [cytosol] + ATP [cytosol] + H2O [cytosol] -> ADP [cytosol] + H+ [cytosol] + Pi [cytosol] + 15(S)-HPETE [extracellular]. Transport of 15(S)-HPETE, Active Transport (EC 3.1.1.4), no gene assigned. PMID 23104810. Closed in the default model.
- 15(S)-HPETE [extracellular] -> 15(S)-HPETE [cytosol]. Transport of 15(S)-HPETE, Diffusion, no gene assigned. PMID 17494091, 17164132, 8593700.
- 5-aminolevulinate [cytosol] + 2 H+ [cytosol] <-> 2 H+ [extracellular] + 5-aminolevulinate [extracellular]. Transport of 5-Amino-4-Oxopentanoate, Proton Symport (EC 3.1.1.4), no gene assigned. PMID 11752223.
- H+ [extracellular] + 5-aminolevulinate [extracellular] -> 5-aminolevulinate [cytosol] + H+ [cytosol]. 5-Aminolevulinate Transport in via Proton Symport, no gene assigned. PMID 21749716. Closed in the default model.
- 11,12-EET [cytosol] + ATP [cytosol] + H2O [cytosol] -> ADP [cytosol] + H+ [cytosol] + Pi [cytosol] + 11,12-EET [extracellular]. Transport of 11, 12-EET, FATP, no gene assigned. PMID 23104810. Closed in the default model.
- 11,12-EET [extracellular] -> 11,12-EET [cytosol]. Transport of 11, 12-EET, Diffusion, no gene assigned. PMID 17494091, 17164132, 8593700.
- 14,15-EET [cytosol] + ATP [cytosol] + H2O [cytosol] -> ADP [cytosol] + H+ [cytosol] + Pi [cytosol] + 14,15-EET [extracellular]. Transport of 14, 15-EET, Active Transport, no gene assigned. PMID 9831619, 5555776, 23104810. Closed in the default model.
- 14,15-EET [extracellular] -> 14,15-EET [cytosol]. Transport of 14, 15-EET, Diffusion, no gene assigned. PMID 17494091, 17164132, 8593700.
- 12(S)-HHT [cytosol] + ATP [cytosol] + H2O [cytosol] -> ADP [cytosol] + H+ [cytosol] + Pi [cytosol] + 12(S)-HHT [extracellular]. Transport of 12S-HHT, FATP, no gene assigned. PMID 24653705, 9831619, 5555776, 23104810.
- 12(S)-HHT [extracellular] -> 12(S)-HHT [cytosol]. Transport of 12S-HHT by Diffusion, no gene assigned. PMID 17494091, 17164132, 8593700. Closed in the default model.
- 15(S)-HETrE [cytosol] + ATP [cytosol] + H2O [cytosol] -> ADP [cytosol] + H+ [cytosol] + Pi [cytosol] + 15(S)-HETrE [extracellular]. Transport of 15-Hydroxy- (8Z, 11Z, 13E)-Eicosatrienoate, Active Transport, no gene assigned. PMID 24653705, 9831619, 5555776, 23104810. Closed in the default model.
- ATP [cytosol] + H2O [cytosol] + 15(S)-HETrE [extracellular] -> 15(S)-HETrE [cytosol] + ADP [cytosol] + H+ [cytosol] + Pi [cytosol]. Transport of 15-Hydroxy- (8Z, 11Z, 13E)-Eicosatrienoate, Active, encoded by SLC27A5 or SLC27A6 or SLC27A1 or SLC27A2 or SLC27A3 or SLC27A4. PMID 16868315, 17901542, 16357361, 17495600.
- 15(S)-HEPE [cytosol] + ATP [cytosol] + H2O [cytosol] -> ADP [cytosol] + H+ [cytosol] + Pi [cytosol] + 15(S)-HEPE [extracellular]. Transport of 15(S)-HEPE, Active Transport, no gene assigned. PMID 24653705, 9831619, 5555776, 23104810. Closed in the default model.
- 15(S)-HEPE [extracellular] -> 15(S)-HEPE [cytosol]. Transport of 15(S)-HEPE, Diffusion, no gene assigned. PMID 17494091, 17164132, 8593700.
- 14,15-DiHETE [cytosol] + ATP [cytosol] + H2O [cytosol] -> ADP [cytosol] + H+ [cytosol] + Pi [cytosol] + 14,15-DiHETE [extracellular]. Transport of 14, 15-DIHETE, Active Transport, no gene assigned. PMID 24653705, 9831619, 5555776, 23104810.
- 14,15-DiHETE [extracellular] -> 14,15-DiHETE [cytosol]. Transport of 14, 15-DIHETE, Diffusion, no gene assigned. PMID 17494091, 17164132, 8593700. Closed in the default model.
- chloride [extracellular] + malonate [cytosol] -> chloride [cytosol] + malonate [extracellular]. Malonate Transport, Antiport with Chloride, no gene assigned. PMID 3627105. Closed in the default model.
- chloride [extracellular] + 2 Na+ [extracellular] + L-cysteate [extracellular] -> chloride [cytosol] + L-cysteate [cytosol] + 2 Na+ [cytosol]. Transport of L-Cysteate, Taurine Transport System, no gene assigned. PMID 4716833. Closed in the default model.
- L-cysteate [cytosol] -> L-cysteate [mitochondria]. Transport of L-Cysteate, Diffusion, no gene assigned. Closed in the default model.
- P-Cresol Sulfate [cytosol] -> P-Cresol Sulfate [extracellular]. Secretion of P-Cresol Sulfate, no gene assigned. PMID 21343587. Closed in the default model.
- P-Cresol Sulfate [extracellular] -> P-Cresol Sulfate [cytosol]. Uptake of P-Cresol Sulfate, no gene assigned. PMID 21343587. Closed in the default model.
- 3-Hydroxycinnamic Acid [extracellular] -> 3-Hydroxycinnamic Acid [cytosol]. 3-Hydroxycinnamic Acid Uptake, no gene assigned. PMID 12904817. Closed in the default model.
- 3-Hydroxycinnamic Acid [cytosol] -> 3-Hydroxycinnamic Acid [extracellular]. 3-Hydroxycinanmic Acid Secretion, no gene assigned. PMID 12904817. Closed in the default model.
- 3-Hydroxyphenylpropionic Acid (3-Hppa) [extracellular] -> 3-Hydroxyphenylpropionic Acid (3-Hppa) [cytosol]. 3-Hydroxyphenylpropionic Acid Uptake, no gene assigned. PMID 12904817, 12663291. Closed in the default model.
- 3-Hydroxyphenylpropionic Acid (3-Hppa) [cytosol] -> 3-Hydroxyphenylpropionic Acid (3-Hppa) [extracellular]. 3-Hydroxyphenylpropionic Acid Secretion, no gene assigned. PMID 12904817, 12663291. Closed in the default model.
- normetanephrine [extracellular] -> normetanephrine [cytosol]. Transport of L-Normetanephrine, no gene assigned. PMID 24870542. Closed in the default model.
- 2 ATP [cytosol] + 2 H2O [cytosol] + 3 normetanephrine [cytosol] -> 2 ADP [cytosol] + 2 H+ [cytosol] + 2 Pi [cytosol] + 3 normetanephrine [extracellular]. L-Normetanephrine Seceretion via Secretory Vesicle (ATP Driven), no gene assigned. PMID 21749716.
- H+ [extracellular] + N-acetylneuraminate [extracellular] -> H+ [cytosol] + N-acetylneuraminate [cytosol]. N-Acetylneuraminate Proton Symport (EC 3.1.4.12), no gene assigned. PMID 21749716. Closed in the default model.
- N-acetylneuraminate [cytosol] -> N-acetylneuraminate [extracellular]. N-Acetylneuraminate Export, no gene assigned. PMID 25901891.
- PI pool [cytosol] -> PI pool [extracellular]. Transport of 1-Phosphatidyl-1D-Myo-Inositol, no gene assigned. PMID 8145081. Closed in the default model.
- PI pool [extracellular] -> PI pool [cytosol]. Transport of 1-Phosphatidyl-1D-Myo-Inositol, Vescicular (EC 3.6.3.44, 3.6.3.1), no gene assigned. PMID 10856719.
- 1-Palmitoylglycerophosphoinositol [cytosol] -> 1-Palmitoylglycerophosphoinositol [extracellular]. Transport of 1-Palmitoylglycerophosphoinositol, no gene assigned. PMID 8145081. Closed in the default model.
- 1-Palmitoylglycerophosphoinositol [extracellular] -> 1-Palmitoylglycerophosphoinositol [cytosol]. Transport of 1-Palmitoylglycerophosphoinositol, Vescicular, no gene assigned. PMID 10856719. Closed in the default model.
- 1-Arachidonoylglycerophosphoinositol [cytosol] -> 1-Arachidonoylglycerophosphoinositol [extracellular]. Transport of 1-Arachidonoylglycerophosphoinositol, no gene assigned. PMID 8145081. Closed in the default model.
- 1-Arachidonoylglycerophosphoinositol [extracellular] -> 1-Arachidonoylglycerophosphoinositol [cytosol]. Transport of 1-Arachidonoylglycerophosphoinositol, Vescicular, no gene assigned. PMID 10856719. Closed in the default model.
- 1-Stearoylglycerophosphoinositol [cytosol] -> 1-Stearoylglycerophosphoinositol [extracellular]. Transport of 1-Stearoylglycerophosphoinositol, no gene assigned. PMID 8145081. Closed in the default model.
- 1-Stearoylglycerophosphoinositol [extracellular] -> 1-Stearoylglycerophosphoinositol [cytosol]. Transport of 1-Stearoylglycerophosphoinositol, Vescicular, no gene assigned. PMID 10856719. Closed in the default model.
- ATP [cytosol] + H2O [cytosol] + 1-Docosahexenoylglycerophosphocholine (Delta 4, 7, 10, 13, 16, 19), Sn1-Lpc (22:6) [cytosol] -> ADP [cytosol] + H+ [cytosol] + Pi [cytosol] + 1-Docosahexenoylglycerophosphocholine (Delta 4, 7, 10, 13, 16, 19), Sn1-Lpc (22:6) [extracellular]. Transport of 1-Docosahexenoylglycerophosphocholine (Delta 4, 7, 10, 13, 16, 19), Sn1-Lpc (22:6) (EC 3.6.3.44, 3.6.3.1), encoded by ABCB4 or ATP8B1 or ATP8B2 or ABCA1 or ATP10A. PMID 9070263, 11355874, 25947375. Closed in the default model.
- 1-Docosahexenoylglycerophosphocholine (Delta 4, 7, 10, 13, 16, 19), Sn1-Lpc (22:6) [extracellular] -> 1-Docosahexenoylglycerophosphocholine (Delta 4, 7, 10, 13, 16, 19), Sn1-Lpc (22:6) [cytosol]. Transport of 1-Docosahexenoylglycerophosphocholine (Delta 4, 7, 10, 13, 16, 19), Sn1-Lpc (22:6), Vescicular (EC 3.6.3.44, 3.6.3.1), no gene assigned. PMID 10856719. Closed in the default model.
- ATP [cytosol] + H2O [cytosol] + 2-Linoleoylglycerophosphocholine [cytosol] -> ADP [cytosol] + H+ [cytosol] + Pi [cytosol] + 2-Linoleoylglycerophosphocholine [extracellular]. Transport of 2-Linoleoylglycerophosphocholine (EC 3.6.3.44, 3.6.3.1), encoded by ABCB4 or ATP8B1 or ATP8B2 or ABCA1 or ATP10A. PMID 9070263, 11355874, 25947375. Closed in the default model.
- 2-Linoleoylglycerophosphocholine [extracellular] -> 2-Linoleoylglycerophosphocholine [cytosol]. Transport of 2-Linoleoylglycerophosphocholine, Vescicular, no gene assigned. PMID 10856719. Closed in the default model.
- ATP [cytosol] + H2O [cytosol] + 2-Oleoylglycerophosphocholine [cytosol] -> ADP [cytosol] + H+ [cytosol] + Pi [cytosol] + 2-Oleoylglycerophosphocholine [extracellular]. Transport of 2-Oleoylglycerophosphocholine (EC 3.6.3.44, 3.6.3.1), encoded by ABCB4 or ATP8B1 or ATP8B2 or ABCA1 or ATP10A. PMID 9070263, 11355874, 25947375. Closed in the default model.
- 2-Oleoylglycerophosphocholine [extracellular] -> 2-Oleoylglycerophosphocholine [cytosol]. Transport of 2-Oleoylglycerophosphocholine, Vescicular, no gene assigned. PMID 10856719. Closed in the default model.
- ATP [cytosol] + H2O [cytosol] + 2-Stearoylglycerophosphocholine [cytosol] -> ADP [cytosol] + H+ [cytosol] + Pi [cytosol] + 2-Stearoylglycerophosphocholine [extracellular]. Transport of 2-Stearoylglycerophosphocholine (EC 3.6.3.44, 3.6.3.1), encoded by ABCB4 or ATP8B1 or ATP8B2 or ABCA1 or ATP10A. PMID 9070263, 11355874, 25947375. Closed in the default model.
- 2-Stearoylglycerophosphocholine [extracellular] -> 2-Stearoylglycerophosphocholine [cytosol]. Transport of 2-Stearoylglycerophosphocholine, Vescicular, no gene assigned. PMID 10856719. Closed in the default model.
- ATP [cytosol] + H2O [cytosol] + 1-Arachidonoyl-Glycero-3-Phosphocholine [cytosol] -> ADP [cytosol] + H+ [cytosol] + Pi [cytosol] + 1-Arachidonoyl-Glycero-3-Phosphocholine [extracellular]. Transport of 1-Arachidonoyl-Glycero-3-Phosphocholine (EC 3.6.3.44, 3.6.3.1), encoded by ABCB4 or ATP8B1 or ATP8B2 or ABCA1 or ATP10A. PMID 9070263, 11355874, 25947375. Closed in the default model.
- 1-Arachidonoyl-Glycero-3-Phosphocholine [extracellular] -> 1-Arachidonoyl-Glycero-3-Phosphocholine [cytosol]. Transport of 1-Arachidonoyl-Glycero-3-Phosphocholine, Vescicular, no gene assigned. PMID 10856719. Closed in the default model.
- ATP [cytosol] + H2O [cytosol] + 1-Docosahexaenoylglycerophosphocholine [cytosol] -> ADP [cytosol] + H+ [cytosol] + Pi [cytosol] + 1-Docosahexaenoylglycerophosphocholine [extracellular]. Transport of 1-Docosahexaenoylglycerophosphocholine (EC 3.6.3.44, 3.6.3.1), encoded by ABCB4 or ATP8B1 or ATP8B2 or ABCA1 or ATP10A. PMID 9070263, 11355874, 25947375. Closed in the default model.
- 1-Docosahexaenoylglycerophosphocholine [extracellular] -> 1-Docosahexaenoylglycerophosphocholine [cytosol]. Transport of 1-Docosahexaenoylglycerophosphocholine, Vescicular, no gene assigned. PMID 10856719. Closed in the default model.
- ATP [cytosol] + H2O [cytosol] + 1-Eicosadienoylglycerophosphocholine (Delta 11,14) [cytosol] -> ADP [cytosol] + H+ [cytosol] + Pi [cytosol] + 1-Eicosadienoylglycerophosphocholine (Delta 11,14) [extracellular]. Transport of 1-Eicosadienoylglycerophosphocholine (Delta 11, 14) (EC 3.6.3.44, 3.6.3.1), encoded by ABCB4 or ATP8B1 or ATP8B2 or ABCA1 or ATP10A. PMID 9070263, 11355874, 25947375. Closed in the default model.
- 1-Eicosadienoylglycerophosphocholine (Delta 11,14) [extracellular] -> 1-Eicosadienoylglycerophosphocholine (Delta 11,14) [cytosol]. Transport of 1-Eicosadienoylglycerophosphocholine (Delta 11, 14), Vescicular, no gene assigned. PMID 10856719. Closed in the default model.
- ATP [cytosol] + H2O [cytosol] + 1-Eicosatrienoylglycerophosphocholine (Delta 11, 14, 17) [cytosol] -> ADP [cytosol] + H+ [cytosol] + Pi [cytosol] + 1-Eicosatrienoylglycerophosphocholine (Delta 11, 14, 17) [extracellular]. Transport of 1-Eicosatrienoylglycerophosphocholine (Delta 11, 14, 17) (EC 3.6.3.44, 3.6.3.1), encoded by ABCB4 or ATP8B1 or ATP8B2 or ABCA1 or ATP10A. PMID 9070263, 11355874, 25947375. Closed in the default model.
- 1-Eicosatrienoylglycerophosphocholine (Delta 11, 14, 17) [extracellular] -> 1-Eicosatrienoylglycerophosphocholine (Delta 11, 14, 17) [cytosol]. Transport of 1-Eicosatrienoylglycerophosphocholine (Delta 11, 14, 17), Vescicular, no gene assigned. PMID 10856719. Closed in the default model.
- ATP [cytosol] + H2O [cytosol] + 1-Heptadecanoylglycerophosphocholine [cytosol] -> ADP [cytosol] + H+ [cytosol] + Pi [cytosol] + 1-Heptadecanoylglycerophosphocholine [extracellular]. Transport of 1-Heptadecanoylglycerophosphocholine (EC 3.6.3.44, 3.6.3.1), encoded by ABCB4 or ATP8B1 or ATP8B2 or ABCA1 or ATP10A. PMID 9070263, 11355874, 25947375. Closed in the default model.
- 1-Heptadecanoylglycerophosphocholine [extracellular] -> 1-Heptadecanoylglycerophosphocholine [cytosol]. Transport of 1-Heptadecanoylglycerophosphocholine, Vescicular, no gene assigned. PMID 10856719. Closed in the default model.
- ATP [cytosol] + H2O [cytosol] + 1-Linoleoylglycerophosphocholine (Delta 9,12) [cytosol] -> ADP [cytosol] + H+ [cytosol] + Pi [cytosol] + 1-Linoleoylglycerophosphocholine (Delta 9,12) [extracellular]. Transport of 1-Linoleoylglycerophosphocholine (Delta 9, 12) (EC 3.6.3.44, 3.6.3.1), encoded by ABCB4 or ATP8B1 or ATP8B2 or ABCA1 or ATP10A. PMID 9070263, 11355874, 25947375. Closed in the default model.
- 1-Linoleoylglycerophosphocholine (Delta 9,12) [extracellular] -> 1-Linoleoylglycerophosphocholine (Delta 9,12) [cytosol]. Transport of 1-Linoleoylglycerophosphocholine (Delta 9, 12), Vescicular (EC 3.6.3.44, 3.6.3.1), no gene assigned. PMID 10856719. Closed in the default model.
- ATP [cytosol] + H2O [cytosol] + 1-Myristoylglycerophosphocholine [cytosol] -> ADP [cytosol] + H+ [cytosol] + Pi [cytosol] + 1-Myristoylglycerophosphocholine [extracellular]. Transport of 1-Myristoylglycerophosphocholine (EC 3.6.3.44, 3.6.3.1), encoded by ABCB4 or ATP8B1 or ATP8B2 or ABCA1 or ATP10A. PMID 9070263, 11355874, 25947375. Closed in the default model.
- 1-Myristoylglycerophosphocholine [extracellular] -> 1-Myristoylglycerophosphocholine [cytosol]. Transport of 1-Myristoylglycerophosphocholine, Vescicular, no gene assigned. PMID 10856719. Closed in the default model.
- ATP [cytosol] + H2O [cytosol] + 1-Pentadecanoylglycerophosphocholine, Sn1-Lpc (15:0) [cytosol] -> ADP [cytosol] + H+ [cytosol] + Pi [cytosol] + 1-Pentadecanoylglycerophosphocholine, Sn1-Lpc (15:0) [extracellular]. Transport of 1-Pentadecanoylglycerophosphocholine, Sn1-Lpc (15:0) (EC 3.6.3.44, 3.6.3.1), encoded by ABCB4 or ATP8B1 or ATP8B2 or ABCA1 or ATP10A. PMID 9070263, 11355874, 25947375. Closed in the default model.
- 1-Pentadecanoylglycerophosphocholine, Sn1-Lpc (15:0) [extracellular] -> 1-Pentadecanoylglycerophosphocholine, Sn1-Lpc (15:0) [cytosol]. Transport of 1-Pentadecanoylglycerophosphocholine, Sn1-Lpc (15:0), Vescicular, no gene assigned. PMID 10856719. Closed in the default model.
- ATP [cytosol] + H2O [cytosol] + 1-Octadeca-Trienoylglycerophosphocholine, Sn1-Lpc (18:3, Delta 9, 12, 15) [cytosol] -> ADP [cytosol] + H+ [cytosol] + Pi [cytosol] + 1-Octadeca-Trienoylglycerophosphocholine, Sn1-Lpc (18:3, Delta 9, 12, 15) [extracellular]. Transport of 1-Octadeca-Trienoylglycerophosphocholine, Sn1-Lpc (18:3, Delta 9, 12, 15) (EC 3.6.3.44, 3.6.3.1), encoded by ABCB4 or ATP8B1 or ATP8B2 or ABCA1 or ATP10A. PMID 9070263, 11355874, 25947375. Closed in the default model.
- 1-Octadeca-Trienoylglycerophosphocholine, Sn1-Lpc (18:3, Delta 9, 12, 15) [extracellular] -> 1-Octadeca-Trienoylglycerophosphocholine, Sn1-Lpc (18:3, Delta 9, 12, 15) [cytosol]. Transport of 1-Octadeca-Trienoylglycerophosphocholine, Sn1-Lpc (18:3, Delta 9, 12, 15), Vescicular, no gene assigned. PMID 10856719. Closed in the default model.
- ATP [cytosol] + H2O [cytosol] + 1-Octadeca-Trienoylglycerophosphocholine, Sn1-Lpc (18:3, Delta 6, 9, 12) [cytosol] -> ADP [cytosol] + H+ [cytosol] + Pi [cytosol] + 1-Octadeca-Trienoylglycerophosphocholine, Sn1-Lpc (18:3, Delta 6, 9, 12) [extracellular]. Transport of 1-Octadeca-Trienoylglycerophosphocholine, Sn1-Lpc (18:3, Delta 6, 9, 12) (EC 3.6.3.44, 3.6.3.1), encoded by ABCB4 or ATP8B1 or ATP8B2 or ABCA1 or ATP10A. PMID 9070263, 11355874, 25947375. Closed in the default model.
- 1-Octadeca-Trienoylglycerophosphocholine, Sn1-Lpc (18:3, Delta 6, 9, 12) [extracellular] -> 1-Octadeca-Trienoylglycerophosphocholine, Sn1-Lpc (18:3, Delta 6, 9, 12) [cytosol]. Transport of 1-Octadeca-Trienoylglycerophosphocholine, Sn1-Lpc (18:3, Delta 6, 9, 12), Vescicular, no gene assigned. PMID 10856719. Closed in the default model.
- ATP [cytosol] + H2O [cytosol] + 1-Nonadecanoylglycerophosphocholine, Sn1-Lpc (19:0) [cytosol] -> ADP [cytosol] + H+ [cytosol] + Pi [cytosol] + 1-Nonadecanoylglycerophosphocholine, Sn1-Lpc (19:0) [extracellular]. Transport of 1-NoNADecanoylglycerophosphocholine, Sn1-Lpc (19:0) (EC 3.6.3.44, 3.6.3.1), encoded by ABCB4 or ATP8B1 or ATP8B2 or ABCA1 or ATP10A. PMID 9070263, 11355874, 25947375. Closed in the default model.
- 1-Nonadecanoylglycerophosphocholine, Sn1-Lpc (19:0) [extracellular] -> 1-Nonadecanoylglycerophosphocholine, Sn1-Lpc (19:0) [cytosol]. Transport of 1-NoNADecanoylglycerophosphocholine, Sn1-Lpc (19:0), Vescicular (EC 3.6.3.44, 3.6.3.1), no gene assigned. PMID 10856719. Closed in the default model.
- ATP [cytosol] + H2O [cytosol] + 1-Eicosenoylglycerophosphocholine (Delta 11) ,Sn1-Lpc (20:1) [cytosol] -> ADP [cytosol] + H+ [cytosol] + Pi [cytosol] + 1-Eicosenoylglycerophosphocholine (Delta 11) ,Sn1-Lpc (20:1) [extracellular]. Transport of 1-Eicosenoylglycerophosphocholine (Delta 11) , Sn1-Lpc (20:1) (EC 3.6.3.44, 3.6.3.1), encoded by ABCB4 or ATP8B1 or ATP8B2 or ABCA1 or ATP10A. PMID 9070263, 11355874, 25947375. Closed in the default model.
- 1-Eicosenoylglycerophosphocholine (Delta 11) ,Sn1-Lpc (20:1) [extracellular] -> 1-Eicosenoylglycerophosphocholine (Delta 11) ,Sn1-Lpc (20:1) [cytosol]. Transport of 1-Eicosenoylglycerophosphocholine (Delta 11) , Sn1-Lpc (20:1), Vescicular (EC 3.6.3.44, 3.6.3.1), no gene assigned. PMID 10856719. Closed in the default model.
- ATP [cytosol] + H2O [cytosol] + 1-Dihomo-Linolenoylglycerophosphocholine (20:3, Delta 8, 11, 14), Lysopc A C20:3 [cytosol] -> ADP [cytosol] + H+ [cytosol] + Pi [cytosol] + 1-Dihomo-Linolenoylglycerophosphocholine (20:3, Delta 8, 11, 14), Lysopc A C20:3 [extracellular]. Transport of 1-Dihomo-Linolenoylglycerophosphocholine (20:3, Delta 8, 11, 14), Lysopc A C20:3 (EC 3.6.3.44, 3.6.3.1), encoded by ABCB4 or ATP8B1 or ATP8B2 or ABCA1 or ATP10A. PMID 9070263, 11355874, 25947375. Closed in the default model.
- 1-Dihomo-Linolenoylglycerophosphocholine (20:3, Delta 8, 11, 14), Lysopc A C20:3 [extracellular] -> 1-Dihomo-Linolenoylglycerophosphocholine (20:3, Delta 8, 11, 14), Lysopc A C20:3 [cytosol]. Transport of 1-Dihomo-Linolenoylglycerophosphocholine (20:3, Delta 8, 11, 14), Lysopc A C20:3, Vescicular (EC 3.6.3.44, 3.6.3.1), no gene assigned. PMID 10856719. Closed in the default model.
- ATP [cytosol] + H2O [cytosol] + 1-Eicosatetraenoylglycerophosphocholine (Delta 8, 11, 14, 17), Sn1-Lpc (20:4) [cytosol] -> ADP [cytosol] + H+ [cytosol] + Pi [cytosol] + 1-Eicosatetraenoylglycerophosphocholine (Delta 8, 11, 14, 17), Sn1-Lpc (20:4) [extracellular]. Transport of 1-Eicosatetraenoylglycerophosphocholine (Delta 8, 11, 14, 17), Sn1-Lpc (20:4) (EC 3.6.3.44, 3.6.3.1), encoded by ABCB4 or ATP8B1 or ATP8B2 or ABCA1 or ATP10A. PMID 9070263, 11355874, 25947375. Closed in the default model.
- 1-Eicosatetraenoylglycerophosphocholine (Delta 8, 11, 14, 17), Sn1-Lpc (20:4) [extracellular] -> 1-Eicosatetraenoylglycerophosphocholine (Delta 8, 11, 14, 17), Sn1-Lpc (20:4) [cytosol]. Transport of 1-Eicosatetraenoylglycerophosphocholine (Delta 8, 11, 14, 17), Sn1-Lpc (20:4), Vescicular (EC 3.6.3.44, 3.6.3.1), no gene assigned. PMID 10856719. Closed in the default model.
- ATP [cytosol] + H2O [cytosol] + 1-Eicosapentenoylglycerophosphocholine (Delta 5, 8, 11, 14, 17), Sn1-Lpc (20:5) [cytosol] -> ADP [cytosol] + H+ [cytosol] + Pi [cytosol] + 1-Eicosapentenoylglycerophosphocholine (Delta 5, 8, 11, 14, 17), Sn1-Lpc (20:5) [extracellular]. Transport of 1-Eicosapentenoylglycerophosphocholine (Delta 5, 8, 11, 14, 17), Sn1-Lpc (20:5) (EC 3.6.3.44, 3.6.3.1), encoded by ABCB4 or ATP8B1 or ATP8B2 or ABCA1 or ATP10A. PMID 9070263, 11355874, 25947375. Closed in the default model.
- 1-Eicosapentenoylglycerophosphocholine (Delta 5, 8, 11, 14, 17), Sn1-Lpc (20:5) [extracellular] -> 1-Eicosapentenoylglycerophosphocholine (Delta 5, 8, 11, 14, 17), Sn1-Lpc (20:5) [cytosol]. Transport of 1-Eicosapentenoylglycerophosphocholine (Delta 5, 8, 11, 14, 17), Sn1-Lpc (20:5), Vescicular (EC 3.6.3.44, 3.6.3.1), no gene assigned. PMID 10856719. Closed in the default model.
- ATP [cytosol] + H2O [cytosol] + 1-Docosatetraenoylglycerophosphocholine (Delta 7, 10, 13, 16), Sn1-Lpc (22:4) [cytosol] -> ADP [cytosol] + H+ [cytosol] + Pi [cytosol] + 1-Docosatetraenoylglycerophosphocholine (Delta 7, 10, 13, 16), Sn1-Lpc (22:4) [extracellular]. Transport of 1-Docosatetraenoylglycerophosphocholine (Delta 7, 10, 13, 16), Sn1-Lpc (22:4) (EC 3.6.3.44, 3.6.3.1), encoded by ABCB4 or ATP8B1 or ATP8B2 or ABCA1 or ATP10A. PMID 9070263, 11355874, 25947375. Closed in the default model.
- 1-Docosatetraenoylglycerophosphocholine (Delta 7, 10, 13, 16), Sn1-Lpc (22:4) [extracellular] -> 1-Docosatetraenoylglycerophosphocholine (Delta 7, 10, 13, 16), Sn1-Lpc (22:4) [cytosol]. Transport of 1-Docosatetraenoylglycerophosphocholine (Delta 7, 10, 13, 16), Sn1-Lpc (22:4), Vescicular (EC 3.6.3.44, 3.6.3.1), no gene assigned. PMID 10856719. Closed in the default model.
- ATP [cytosol] + H2O [cytosol] + 1-Docosapentenoylglycerophosphocholine (Delta 7, 10, 13, 16, 19), Sn1-Lpc (22:5)-W3 [cytosol] -> ADP [cytosol] + H+ [cytosol] + Pi [cytosol] + 1-Docosapentenoylglycerophosphocholine (Delta 7, 10, 13, 16, 19), Sn1-Lpc (22:5)-W3 [extracellular]. Transport of 1-Docosapentenoylglycerophosphocholine (Delta 7, 10, 13, 16, 19), Sn1-Lpc (22:5)-W3 (EC 3.6.3.44, 3.6.3.1), encoded by ABCB4 or ATP8B1 or ATP8B2 or ABCA1 or ATP10A. PMID 9070263, 11355874, 25947375. Closed in the default model.
- 1-Docosapentenoylglycerophosphocholine (Delta 7, 10, 13, 16, 19), Sn1-Lpc (22:5)-W3 [extracellular] -> 1-Docosapentenoylglycerophosphocholine (Delta 7, 10, 13, 16, 19), Sn1-Lpc (22:5)-W3 [cytosol]. Transport of 1-Docosapentenoylglycerophosphocholine (Delta 7, 10, 13, 16, 19), Sn1-Lpc (22:5)-W3, Vescicular (EC 3.6.3.44, 3.6.3.1), no gene assigned. PMID 10856719. Closed in the default model.